Transport, periplasmatic in Escherichia coli KTE183 (part 1 of 6)
Subsystem of AGORA2 Escherichia coli KTE183, a genome-scale metabolic model of Escherichia coli KTE183, version 2.01. It holds 1140 reactions.

reaction | equation | compartment | EC | gene rule | PMID
15DAPtex: 1,5-Diaminopentane diffusion extracellular to periplasm | 1,5-Diaminopentane [extracellular space] ⇌ 1,5-Diaminopentane [periplasm] | several | - | - | -
CADVtpp: Lysine/Cadaverine antiporter, periplasmatic | 1,5-Diaminopentane [cytosol] + H+ [periplasm] + L-lysine [periplasm] ⇌ 1,5-Diaminopentane [periplasm] + H+ [cytosol] + L-lysine [cytosol] | several | - | - | -
LYSt2rpp: L-lysine reversible transport via proton symport, periplasmatic | H+ [periplasm] + L-lysine [periplasm] ⇌ H+ [cytosol] + L-lysine [cytosol] | several | - | - | -
LYSt3pp: L-lysine transport out via proton antiport (cytoplasm to extracellular), periplasmatic | H+ [periplasm] + L-lysine [cytosol] → H+ [cytosol] + L-lysine [periplasm] | several | - | - | -
LYS_Ltex: L-lysine diffusion extracellular to periplasm | L-lysine [extracellular space] ⇌ L-lysine [periplasm] | several | - | - | -
15DAPtpp: 1,5-Diaminopentane (cadaverine) export, periplasmatic | 1,5-Diaminopentane [cytosol] → 1,5-Diaminopentane [periplasm] | several | - | - | -
1HIBUPGLU_Stex: 1-hydroxy S-ibuprofen-glucuronide diffusion extracellular to periplasm | 1-hydroxy S-ibuprofen-glucuronide [extracellular space] ⇌ 1-hydroxy S-ibuprofen-glucuronide [periplasm] | several | - | - | -
1HIBUPGLU_St2pp: Glucuronate transport in via proton symport (in),1-hydroxy S-ibuprofen-glucuronide, periplasmatic | 1-hydroxy S-ibuprofen-glucuronide [periplasm] + H+ [periplasm] → 1-hydroxy S-ibuprofen-glucuronide [cytosol] + H+ [cytosol] | several | - | - | -
1HIBUP_Stepp: beta-glucuronidase reaction product export,1-hydroxy S-ibuprofen, periplasmatic | 1-hydroxy S-ibuprofen [cytosol] → 1-hydroxy S-ibuprofen [periplasm] | several | - | - | -
1HIBUP_Stex: 1-hydroxy S-ibuprofen diffusion extracellular to periplasm | 1-hydroxy S-ibuprofen [extracellular space] ⇌ 1-hydroxy S-ibuprofen [periplasm] | several | - | - | -
1HMDGLUCtex: 1-OH-midazolam-glucuronide diffusion extracellular to periplasm | 1-OH-midazolam-glucuronide [extracellular space] ⇌ 1-OH-midazolam-glucuronide [periplasm] | several | - | - | -
1HMDGLUCt2pp: Glucuronate transport in via proton symport 1-OH-midazolam-glucuronide, periplasmatic | 1-OH-midazolam-glucuronide [periplasm] + H+ [periplasm] → 1-OH-midazolam-glucuronide [cytosol] + H+ [cytosol] | several | - | - | -
1OHMDZtepp: beta-glucuronidase reaction product export 1-OH-midazolam, periplasmatic | 1-OH-midazolam [cytosol] → 1-OH-midazolam [periplasm] | several | - | - | -
1OHMDZtex: 1-OH-midazolam diffusion extracellular to periplasm | 1-OH-midazolam [extracellular space] ⇌ 1-OH-midazolam [periplasm] | several | - | - | -
2DDGLCNtex: 2-Dehydro-3-deoxy-D-gluconate diffusion extracellular to periplasm | 2-Dehydro-3-deoxy-D-gluconate [extracellular space] ⇌ 2-Dehydro-3-deoxy-D-gluconate [periplasm] | several | - | - | -
DDGLCNt2rpp: 2-dehydro-3-deoxy-D-gluconate transport via proton symport, reversible, periplasmatic | 2-Dehydro-3-deoxy-D-gluconate [periplasm] + H+ [periplasm] ⇌ 2-Dehydro-3-deoxy-D-gluconate [cytosol] + H+ [cytosol] | several | - | - | -
2DMMQ8tex: 2-Demethylmenaquinone 8 diffusion extracellular to periplasm | 2-Demethylmenaquinone 8 [extracellular space] ⇌ 2-Demethylmenaquinone 8 [periplasm] | several | - | - | -
2DMMQ8abcpp: 2-Demethylmenaquinone 8 uptake via ABC transporter, periplasmatic | 2-Demethylmenaquinone 8 [periplasm] + ATP [cytosol] + H2O [cytosol] → 2-Demethylmenaquinone 8 [cytosol] + ADP [cytosol] + H+ [cytosol] + phosphate [cytosol] | several | - | - | -
2HATVACIDGLUCtex: 2-hydroxy-atorvastatin-acyl-glucuronide diffusion extracellular to periplasm | 2-hydroxy-atorvastatin-acyl-glucuronide [extracellular space] ⇌ 2-hydroxy-atorvastatin-acyl-glucuronide [periplasm] | several | - | - | -
2HATVACIDGLUCt2pp: Glucuronate transport in via proton symport 2-hydroxy-atorvastatin-acyl-glucuronide, periplasmatic | 2-hydroxy-atorvastatin-acyl-glucuronide [periplasm] + H+ [periplasm] → 2-hydroxy-atorvastatin-acyl-glucuronide [cytosol] + H+ [cytosol] | several | - | - | -
2HATVACIDtepp: beta-glucuronidase reaction product export 2-hydroxy-atorvastatin-acid / ortho-hydroxy-atorvastatin acid, periplasmatic | 2-hydroxy-atorvastatin-acid / ortho-hydroxy-atorvastatin acid [cytosol] → 2-hydroxy-atorvastatin-acid / ortho-hydroxy-atorvastatin acid [periplasm] | several | - | - | -
2HATVACIDtex: 2-hydroxy-atorvastatin-acid / ortho-hydroxy-atorvastatin acid diffusion extracellular to periplasm | 2-hydroxy-atorvastatin-acid / ortho-hydroxy-atorvastatin acid [extracellular space] ⇌ 2-hydroxy-atorvastatin-acid / ortho-hydroxy-atorvastatin acid [periplasm] | several | - | - | -
2HATVLACGLUCtex: 2-hydroxy-atorvastatin-lactone-glucuronide diffusion extracellular to periplasm | 2-hydroxy-atorvastatin-lactone-glucuronide [extracellular space] ⇌ 2-hydroxy-atorvastatin-lactone-glucuronide [periplasm] | several | - | - | -
2HATVLACGLUCt2pp: Glucuronate transport in via proton symport 2-hydroxy-atorvastatin-lactone-glucuronide, periplasmatic | 2-hydroxy-atorvastatin-lactone-glucuronide [periplasm] + H+ [periplasm] → 2-hydroxy-atorvastatin-lactone-glucuronide [cytosol] + H+ [cytosol] | several | - | - | -
2HATVLACtepp: beta-glucuronidase reaction product export 2-hydroxy-atorvastatin-lactone / ortho-hydroxy-atorvastatin lactone, periplasmatic | 2-hydroxy-atorvastatin-lactone / ortho-hydroxy-atorvastatin lactone [cytosol] → 2-hydroxy-atorvastatin-lactone / ortho-hydroxy-atorvastatin lactone [periplasm] | several | - | - | -
2HATVLACtex: 2-hydroxy-atorvastatin-lactone / ortho-hydroxy-atorvastatin lactone diffusion extracellular to periplasm | 2-hydroxy-atorvastatin-lactone / ortho-hydroxy-atorvastatin lactone [extracellular space] ⇌ 2-hydroxy-atorvastatin-lactone / ortho-hydroxy-atorvastatin lactone [periplasm] | several | - | - | -
2HIBUPGLU_Stex: 2-hydroxy S-ibuprofen-glucuronide diffusion extracellular to periplasm | 2-hydroxy S-ibuprofen-glucuronide [extracellular space] ⇌ 2-hydroxy S-ibuprofen-glucuronide [periplasm] | several | - | - | -
2HIBUPGLU_St2pp: Glucuronate transport in via proton symport (in),2-hydroxy S-ibuprofen-glucuronide, periplasmatic | 2-hydroxy S-ibuprofen-glucuronide [periplasm] + H+ [periplasm] → 2-hydroxy S-ibuprofen-glucuronide [cytosol] + H+ [cytosol] | several | - | - | -
2HIBUP_Stepp: beta-glucuronidase reaction product export,2-hydroxy-S-ibuprofen, periplasmatic | 2-hydroxy-S-ibuprofen [cytosol] → 2-hydroxy-S-ibuprofen [periplasm] | several | - | - | -
2HIBUP_Stex: 2-hydroxy-S-ibuprofen diffusion extracellular to periplasm | 2-hydroxy-S-ibuprofen [extracellular space] ⇌ 2-hydroxy-S-ibuprofen [periplasm] | several | - | - | -
2HYOXPLACtex: 2-Hydroxyphenylacetate diffusion extracellular to periplasm | 2-Hydroxyphenylacetate [extracellular space] ⇌ 2-Hydroxyphenylacetate [periplasm] | several | - | - | -
2HYOXPLACt2rpp: 2-Hydroxyphenylacetate transport in via proton symport reversible, periplasmatic | 2-Hydroxyphenylacetate [periplasm] + H+ [periplasm] ⇌ 2-Hydroxyphenylacetate [cytosol] + H+ [cytosol] | several | - | - | -
2OBUTtex: 2-Oxobutanoate diffusion extracellular to periplasm | 2-Oxobutanoate [extracellular space] ⇌ 2-Oxobutanoate [periplasm] | several | - | - | -
2OBUTt2rpp: 2-Oxobutanoate transport via proton symport, reversible, periplasmatic | 2-Oxobutanoate [periplasm] + H+ [periplasm] ⇌ 2-Oxobutanoate [cytosol] + H+ [cytosol] | several | - | - | -
2OH_CBZ_GLCtex: 2-Hydroxy Carbamazepine Glucuronide diffusion extracellular to periplasm | 2-Hydroxy Carbamazepine Glucuronide [extracellular space] ⇌ 2-Hydroxy Carbamazepine Glucuronide [periplasm] | several | - | - | -
2OH_CBZ_GLCt2pp: Glucuronate transport in via proton symport 2-Hydroxy Carbamazepine Glucuronide, periplasmatic | 2-Hydroxy Carbamazepine Glucuronide [periplasm] + H+ [periplasm] → 2-Hydroxy Carbamazepine Glucuronide [cytosol] + H+ [cytosol] | several | - | - | -
2OH_CBZtepp: beta-glucuronidase reaction product export 2-Hydroxycarbamazepine, periplasmatic | 2-Hydroxycarbamazepine [cytosol] → 2-Hydroxycarbamazepine [periplasm] | several | - | - | -
2OH_CBZtex: 2-Hydroxycarbamazepine diffusion extracellular to periplasm | 2-Hydroxycarbamazepine [extracellular space] ⇌ 2-Hydroxycarbamazepine [periplasm] | several | - | - | -
2OH_MTZ_GLCtex: 2-Hydroxymetronidazole Glucuronide diffusion extracellular to periplasm | 2-Hydroxymetronidazole Glucuronide [extracellular space] ⇌ 2-Hydroxymetronidazole Glucuronide [periplasm] | several | - | - | -
2OH_MTZ_GLCt2pp: Glucuronate transport in via proton symport 2-Hydroxymetronidazole Glucuronide, periplasmatic | 2-Hydroxymetronidazole Glucuronide [periplasm] + H+ [periplasm] → 2-Hydroxymetronidazole Glucuronide [cytosol] + H+ [cytosol] | several | - | - | -
2OH_MTZtepp: beta-glucuronidase reaction product export 2-Hydroxymetronidazole, periplasmatic | 2-Hydroxymetronidazole [cytosol] → 2-Hydroxymetronidazole [periplasm] | several | - | - | -
2OH_MTZtex: 2-Hydroxymetronidazole diffusion extracellular to periplasm | 2-Hydroxymetronidazole [extracellular space] ⇌ 2-Hydroxymetronidazole [periplasm] | several | - | - | -
3HIBUPGLU_Stex: 3-hydroxy S-ibuprofen-glucuronide diffusion extracellular to periplasm | 3-hydroxy S-ibuprofen-glucuronide [extracellular space] ⇌ 3-hydroxy S-ibuprofen-glucuronide [periplasm] | several | - | - | -
3HIBUPGLU_St2pp: Glucuronate transport in via proton symport (in),3-hydroxy S-ibuprofen-glucuronide, periplasmatic | 3-hydroxy S-ibuprofen-glucuronide [periplasm] + H+ [periplasm] → 3-hydroxy S-ibuprofen-glucuronide [cytosol] + H+ [cytosol] | several | - | - | -
3HIBUP_Stepp: beta-glucuronidase reaction product export,3-hydroxy S-ibuprofen, periplasmatic | 3-hydroxy S-ibuprofen [cytosol] → 3-hydroxy S-ibuprofen [periplasm] | several | - | - | -
3HIBUP_Stex: 3-hydroxy S-ibuprofen diffusion extracellular to periplasm | 3-hydroxy S-ibuprofen [extracellular space] ⇌ 3-hydroxy S-ibuprofen [periplasm] | several | - | - | -
3MEACMPtepp: beta-glucuronidase reaction product export 3-methoxy-acetaminophen, periplasmatic | 3-methoxy-acetaminophen [cytosol] → 3-methoxy-acetaminophen [periplasm] | several | - | - | -
3MEACMPtex: 3-methoxy-acetaminophen diffusion extracellular to periplasm | 3-methoxy-acetaminophen [extracellular space] ⇌ 3-methoxy-acetaminophen [periplasm] | several | - | - | -
3OH_CBZ_GLCtex: 3-Hydroxy Carbamazepine Glucuronide diffusion extracellular to periplasm | 3-Hydroxy Carbamazepine Glucuronide [extracellular space] ⇌ 3-Hydroxy Carbamazepine Glucuronide [periplasm] | several | - | - | -
3OH_CBZ_GLCt2pp: Glucuronate transport in via proton symport 3-Hydroxy Carbamazepine Glucuronide, periplasmatic | 3-Hydroxy Carbamazepine Glucuronide [periplasm] + H+ [periplasm] → 3-Hydroxy Carbamazepine Glucuronide [cytosol] + H+ [cytosol] | several | - | - | -
3OH_CBZtepp: beta-glucuronidase reaction product export 3-Hydroxycarbamazepine, periplasmatic | 3-Hydroxycarbamazepine [cytosol] → 3-Hydroxycarbamazepine [periplasm] | several | - | - | -
3OH_CBZtex: 3-Hydroxycarbamazepine diffusion extracellular to periplasm | 3-Hydroxycarbamazepine [extracellular space] ⇌ 3-Hydroxycarbamazepine [periplasm] | several | - | - | -
3OH_DLOR_GLCtex: 3-Hydroxydesloratadine Glucuronide diffusion extracellular to periplasm | 3-Hydroxydesloratadine Glucuronide [extracellular space] ⇌ 3-Hydroxydesloratadine Glucuronide [periplasm] | several | - | - | -
3OH_DLOR_GLCt2pp: Glucuronate transport in via proton symport 3-Hydroxydesloratadine Glucuronide, periplasmatic | 3-Hydroxydesloratadine Glucuronide [periplasm] + H+ [periplasm] → 3-Hydroxydesloratadine Glucuronide [cytosol] + H+ [cytosol] | several | - | - | -
3OH_DLORtepp: beta-glucuronidase reaction product export 3-Hydroxydesloratadine, periplasmatic | 3-Hydroxydesloratadine [cytosol] → 3-Hydroxydesloratadine [periplasm] | several | - | - | -
3OH_DLORtex: 3-Hydroxydesloratadine diffusion extracellular to periplasm | 3-Hydroxydesloratadine [extracellular space] ⇌ 3-Hydroxydesloratadine [periplasm] | several | - | - | -
3OH_MDEA_GLCtex: 3-Hydroxy N-Desethylamiodarone Glucuronide (3-Hydroxy_MDEA_Glc) (M15) diffusion extracellular to periplasm | 3-Hydroxy N-Desethylamiodarone Glucuronide (3-Hydroxy_MDEA_Glc) (M15) [extracellular space] ⇌ 3-Hydroxy N-Desethylamiodarone Glucuronide (3-Hydroxy_MDEA_Glc) (M15) [periplasm] | several | - | - | -
3OH_MDEA_GLCt2pp: Glucuronate transport in via proton symport 3-Hydroxy N-Desethylamiodarone Glucuronide (3-Hydroxy_MDEA_Glc) (M15), periplasmatic | 3-Hydroxy N-Desethylamiodarone Glucuronide (3-Hydroxy_MDEA_Glc) (M15) [periplasm] + H+ [periplasm] → 3-Hydroxy N-Desethylamiodarone Glucuronide (3-Hydroxy_MDEA_Glc) (M15) [cytosol] + H+ [cytosol] | several | - | - | -
3OH_MDEAtepp: beta-glucuronidase reaction product export 3-Hydroxy N-Desethylamiodarone (3-Hydroxy_MDEA) (M8), periplasmatic | 3-Hydroxy N-Desethylamiodarone (3-Hydroxy_MDEA) (M8) [cytosol] → 3-Hydroxy N-Desethylamiodarone (3-Hydroxy_MDEA) (M8) [periplasm] | several | - | - | -
3OH_MDEAtex: 3-Hydroxy N-Desethylamiodarone (3-Hydroxy_MDEA) (M8) diffusion extracellular to periplasm | 3-Hydroxy N-Desethylamiodarone (3-Hydroxy_MDEA) (M8) [extracellular space] ⇌ 3-Hydroxy N-Desethylamiodarone (3-Hydroxy_MDEA) (M8) [periplasm] | several | - | - | -
3OH_MXN_GLCtex: 3-Hydroxymorphinan O-Glucuronide diffusion extracellular to periplasm | 3-Hydroxymorphinan O-Glucuronide [extracellular space] ⇌ 3-Hydroxymorphinan O-Glucuronide [periplasm] | several | - | - | -
3OH_MXN_GLCt2pp: Glucuronate transport in via proton symport 3-Hydroxymorphinan O-Glucuronide, periplasmatic | 3-Hydroxymorphinan O-Glucuronide [periplasm] + H+ [periplasm] → 3-Hydroxymorphinan O-Glucuronide [cytosol] + H+ [cytosol] | several | - | - | -
3OH_MXNtepp: beta-glucuronidase reaction product export 3-Hydroxymorphinan, periplasmatic | 3-Hydroxymorphinan [cytosol] → 3-Hydroxymorphinan [periplasm] | several | - | - | -
3OH_MXNtex: 3-Hydroxymorphinan diffusion extracellular to periplasm | 3-Hydroxymorphinan [extracellular space] ⇌ 3-Hydroxymorphinan [periplasm] | several | - | - | -
4ABUTtex: 4-Aminobutanoate diffusion extracellular to periplasm | 4-Aminobutanoate [extracellular space] ⇌ 4-Aminobutanoate [periplasm] | several | - | - | -
ABUTt2pp: 4-aminobutyrate reversible transport in via proton symport, irreversible, periplasmatic | 4-Aminobutanoate [periplasm] + H+ [periplasm] → 4-Aminobutanoate [cytosol] + H+ [cytosol] | several | - | - | -
GLUABUTt7pp: 4-aminobutyrate/glutamate antiport, periplasmatic | 4-Aminobutanoate [cytosol] + L-glutamate [periplasm] ⇌ 4-Aminobutanoate [periplasm] + L-glutamate [cytosol] | several | - | - | -
4ABZtex: 4-Aminobenzoate diffusion extracellular to periplasm | 4-Aminobenzoate [extracellular space] ⇌ 4-Aminobenzoate [periplasm] | several | - | - | -
4ABZt2pp: 4-aminobenzoic acid transport via proton symport, periplasmatic | 4-Aminobenzoate [periplasm] + H+ [periplasm] → 4-Aminobenzoate [cytosol] + H+ [cytosol] | several | - | - | -
4DH_TPNO_1GLCtex: 4-Dehydroxytempol 1-O-Glucuronide diffusion extracellular to periplasm | 4-Dehydroxytempol 1-O-Glucuronide [extracellular space] ⇌ 4-Dehydroxytempol 1-O-Glucuronide [periplasm] | several | - | - | -
4DH_TPNO_1GLCt2pp: Glucuronate transport in via proton symport 4-Dehydroxytempol 1-O-Glucuronide, periplasmatic | 4-Dehydroxytempol 1-O-Glucuronide [periplasm] + H+ [periplasm] → 4-Dehydroxytempol 1-O-Glucuronide [cytosol] + H+ [cytosol] | several | - | - | -
4DH_TPNOtepp: beta-glucuronidase reaction product export 4-Dehydroxytempol, periplasmatic | 4-Dehydroxytempol [cytosol] → 4-Dehydroxytempol [periplasm] | several | - | - | -
4DH_TPNOtex: 4-Dehydroxytempol diffusion extracellular to periplasm | 4-Dehydroxytempol [extracellular space] ⇌ 4-Dehydroxytempol [periplasm] | several | - | - | -
4HMDGLUCtex: 4-OH-midazolam-glucuronide diffusion extracellular to periplasm | 4-OH-midazolam-glucuronide [extracellular space] ⇌ 4-OH-midazolam-glucuronide [periplasm] | several | - | - | -
4HMDGLUCt2pp: Glucuronate transport in via proton symport 4-OH-midazolam-glucuronide, periplasmatic | 4-OH-midazolam-glucuronide [periplasm] + H+ [periplasm] → 4-OH-midazolam-glucuronide [cytosol] + H+ [cytosol] | several | - | - | -
4OHMDZtepp: beta-glucuronidase reaction product export 4-OH-midazolam, periplasmatic | 4-OH-midazolam [cytosol] → 4-OH-midazolam [periplasm] | several | - | - | -
4OHMDZtex: 4-OH-midazolam diffusion extracellular to periplasm | 4-OH-midazolam [extracellular space] ⇌ 4-OH-midazolam [periplasm] | several | - | - | -
4OH_DCF_GLCtex: 4-Hydroxydiclofenac Glucuronide diffusion extracellular to periplasm | 4-Hydroxydiclofenac Glucuronide [extracellular space] ⇌ 4-Hydroxydiclofenac Glucuronide [periplasm] | several | - | - | -
4OH_DCF_GLCt2pp: Glucuronate transport in via proton symport 4-Hydroxydiclofenac Glucuronide, periplasmatic | 4-Hydroxydiclofenac Glucuronide [periplasm] + H+ [periplasm] → 4-Hydroxydiclofenac Glucuronide [cytosol] + H+ [cytosol] | several | - | - | -
4OH_DCFtepp: beta-glucuronidase reaction product export 4-Hydroxydiclofenac, periplasmatic | 4-Hydroxydiclofenac [cytosol] → 4-Hydroxydiclofenac [periplasm] | several | - | - | -
4OH_DCFtex: 4-Hydroxydiclofenac diffusion extracellular to periplasm | 4-Hydroxydiclofenac [extracellular space] ⇌ 4-Hydroxydiclofenac [periplasm] | several | - | - | -
4OH_KP_GLCtex: 4-Hydroxybenzyl Ketoprofen Glucuronide diffusion extracellular to periplasm | 4-Hydroxybenzyl Ketoprofen Glucuronide [extracellular space] ⇌ 4-Hydroxybenzyl Ketoprofen Glucuronide [periplasm] | several | - | - | -
4OH_KP_GLCt2pp: Glucuronate transport in via proton symport 4-Hydroxybenzyl Ketoprofen Glucuronide, periplasmatic | 4-Hydroxybenzyl Ketoprofen Glucuronide [periplasm] + H+ [periplasm] → 4-Hydroxybenzyl Ketoprofen Glucuronide [cytosol] + H+ [cytosol] | several | - | - | -
4OH_KPtepp: beta-glucuronidase reaction product export 4-Hydroxybenzyl Ketoprofen, periplasmatic | 4-Hydroxybenzyl Ketoprofen [cytosol] → 4-Hydroxybenzyl Ketoprofen [periplasm] | several | - | - | -
4OH_KPtex: 4-Hydroxybenzyl Ketoprofen diffusion extracellular to periplasm | 4-Hydroxybenzyl Ketoprofen [extracellular space] ⇌ 4-Hydroxybenzyl Ketoprofen [periplasm] | several | - | - | -
4OH_LEVOLE_GLCtex: 4-Hydroxy Levamisole Glucuronide diffusion extracellular to periplasm | 4-Hydroxy Levamisole Glucuronide [extracellular space] ⇌ 4-Hydroxy Levamisole Glucuronide [periplasm] | several | - | - | -
4OH_LEVOLE_GLCt2pp: Glucuronate transport in via proton symport 4-Hydroxy Levamisole Glucuronide, periplasmatic | 4-Hydroxy Levamisole Glucuronide [periplasm] + H+ [periplasm] → 4-Hydroxy Levamisole Glucuronide [cytosol] + H+ [cytosol] | several | - | - | -
4OH_LEVOLEtepp: beta-glucuronidase reaction product export 4-Hydroxy Levamisole (M1), periplasmatic | 4-Hydroxy Levamisole (M1) [cytosol] → 4-Hydroxy Levamisole (M1) [periplasm] | several | - | - | -
4OH_LEVOLEtex: 4-Hydroxy Levamisole (M1) diffusion extracellular to periplasm | 4-Hydroxy Levamisole (M1) [extracellular space] ⇌ 4-Hydroxy Levamisole (M1) [periplasm] | several | - | - | -
4OH_METH_GLCtex: 4-Hydroxymethamphetamine Glucuronide diffusion extracellular to periplasm | 4-Hydroxymethamphetamine Glucuronide [extracellular space] ⇌ 4-Hydroxymethamphetamine Glucuronide [periplasm] | several | - | - | -
4OH_METH_GLCt2pp: Glucuronate transport in via proton symport 4-Hydroxymethamphetamine Glucuronide, periplasmatic | 4-Hydroxymethamphetamine Glucuronide [periplasm] + H+ [periplasm] → 4-Hydroxymethamphetamine Glucuronide [cytosol] + H+ [cytosol] | several | - | - | -
4OH_METHtepp: beta-glucuronidase reaction product export 4-Hydroxymethamphetamine, periplasmatic | 4-Hydroxymethamphetamine [cytosol] → 4-Hydroxymethamphetamine [periplasm] | several | - | - | -
4OH_METHtex: 4-Hydroxymethamphetamine diffusion extracellular to periplasm | 4-Hydroxymethamphetamine [extracellular space] ⇌ 4-Hydroxymethamphetamine [periplasm] | several | - | - | -
4OH_PROPL_GLCtex: 4-Hydroxypropranolol Glucuronide diffusion extracellular to periplasm | 4-Hydroxypropranolol Glucuronide [extracellular space] ⇌ 4-Hydroxypropranolol Glucuronide [periplasm] | several | - | - | -
4OH_PROPL_GLCt2pp: Glucuronate transport in via proton symport 4-Hydroxypropranolol Glucuronide, periplasmatic | 4-Hydroxypropranolol Glucuronide [periplasm] + H+ [periplasm] → 4-Hydroxypropranolol Glucuronide [cytosol] + H+ [cytosol] | several | - | - | -
4OH_PROPLtepp: beta-glucuronidase reaction product export 4-Hydroxypropanolol, periplasmatic | 4-Hydroxypropanolol [cytosol] → 4-Hydroxypropanolol [periplasm] | several | - | - | -
4OH_PROPLtex: 4-Hydroxypropanolol diffusion extracellular to periplasm | 4-Hydroxypropanolol [extracellular space] ⇌ 4-Hydroxypropanolol [periplasm] | several | - | - | -
4OH_TRZ_GLCtex: 4-Hydroxy Triazolam Glucuronide diffusion extracellular to periplasm | 4-Hydroxy Triazolam Glucuronide [extracellular space] ⇌ 4-Hydroxy Triazolam Glucuronide [periplasm] | several | - | - | -
4OH_TRZ_GLCt2pp: Glucuronate transport in via proton symport 4-Hydroxy Triazolam Glucuronide, periplasmatic | 4-Hydroxy Triazolam Glucuronide [periplasm] + H+ [periplasm] → 4-Hydroxy Triazolam Glucuronide [cytosol] + H+ [cytosol] | several | - | - | -
4OH_TRZtepp: beta-glucuronidase reaction product export 4-Hydroxytriazolam, periplasmatic | 4-Hydroxytriazolam [cytosol] → 4-Hydroxytriazolam [periplasm] | several | - | - | -
4OH_TRZtex: 4-Hydroxytriazolam diffusion extracellular to periplasm | 4-Hydroxytriazolam [extracellular space] ⇌ 4-Hydroxytriazolam [periplasm] | several | - | - | -
4OH_VCZ_GLCtex: 4-Hydroxyvoriconazole Glucuronide diffusion extracellular to periplasm | 4-Hydroxyvoriconazole Glucuronide [extracellular space] ⇌ 4-Hydroxyvoriconazole Glucuronide [periplasm] | several | - | - | -
4OH_VCZ_GLCt2pp: Glucuronate transport in via proton symport 4-Hydroxyvoriconazole Glucuronide, periplasmatic | 4-Hydroxyvoriconazole Glucuronide [periplasm] + H+ [periplasm] → 4-Hydroxyvoriconazole Glucuronide [cytosol] + H+ [cytosol] | several | - | - | -
4OH_VCZtepp: beta-glucuronidase reaction product export 4-Hydroxyvoriconazole, periplasmatic | 4-Hydroxyvoriconazole [cytosol] → 4-Hydroxyvoriconazole [periplasm] | several | - | - | -
4OH_VCZtex: 4-Hydroxyvoriconazole diffusion extracellular to periplasm | 4-Hydroxyvoriconazole [extracellular space] ⇌ 4-Hydroxyvoriconazole [periplasm] | several | - | - | -
5ASAtex: 5-aminosalicylic acid (Mesalamine) diffusion extracellular to periplasm | 5-Aminosalicylic Acid (Mesalamine) [extracellular space] ⇌ 5-Aminosalicylic Acid (Mesalamine) [periplasm] | several | - | - | -
5ASAppp: 5-aminosalicylic acid permease, periplasmatic | 5-Aminosalicylic Acid (Mesalamine) [periplasm] ⇌ 5-Aminosalicylic Acid (Mesalamine) [cytosol] | several | - | - | -
5FURAtex: 5-Fluorouracil diffusion extracellular to periplasm | 5-Fluorouracil [extracellular space] ⇌ 5-Fluorouracil [periplasm] | several | - | - | -
5FURAtpp: 5-Fluorouracil transport via Faciliated Diffusion, periplasmatic | 5-Fluorouracil [periplasm] ⇌ 5-Fluorouracil [cytosol] | several | - | - | -
5MTHFtex: 5-Methyltetrahydrofolate diffusion extracellular to periplasm | 5-Methyltetrahydrofolate [extracellular space] ⇌ 5-Methyltetrahydrofolate [periplasm] | several | - | - | -
5OHFVSGLUtex: 5-hydroxy-fluvastatin-glucuronide diffusion extracellular to periplasm | 5-hydroxy-fluvastatin-glucuronide [extracellular space] ⇌ 5-hydroxy-fluvastatin-glucuronide [periplasm] | several | - | - | -
5OHFVSGLUt2pp: Glucuronate transport in via proton symport 5-hydroxy-fluvastatin-glucuronide, periplasmatic | 5-hydroxy-fluvastatin-glucuronide [periplasm] + H+ [periplasm] → 5-hydroxy-fluvastatin-glucuronide [cytosol] + H+ [cytosol] | several | - | - | -
5OHFVStepp: beta-glucuronidase reaction product export 5-hydroxy-fluvastatin, periplasmatic | 5-hydroxy-fluvastatin [cytosol] → 5-hydroxy-fluvastatin [periplasm] | several | - | - | -
5OHFVStex: 5-hydroxy-fluvastatin diffusion extracellular to periplasm | 5-hydroxy-fluvastatin [extracellular space] ⇌ 5-hydroxy-fluvastatin [periplasm] | several | - | - | -
5OH_SULFP_GLCtex: 5-Hydroxy-Sulfapyridine-O-Glucuronide diffusion extracellular to periplasm | 5-Hydroxy-Sulfapyridine-O-Glucuronide [extracellular space] ⇌ 5-Hydroxy-Sulfapyridine-O-Glucuronide [periplasm] | several | - | - | -
5OH_SULFP_GLCt2pp: Glucuronate transport in via proton symport 5-Hydroxy-Sulfapyridine-O-Glucuronide, periplasmatic | 5-Hydroxy-Sulfapyridine-O-Glucuronide [periplasm] + H+ [periplasm] → 5-Hydroxy-Sulfapyridine-O-Glucuronide [cytosol] + H+ [cytosol] | several | - | - | -
5OH_SULFPtepp: beta-glucuronidase reaction product export 5-Hydroxy-Sulfapyridine, periplasmatic | 5-Hydroxy-Sulfapyridine [cytosol] → 5-Hydroxy-Sulfapyridine [periplasm] | several | - | - | -
5OH_SULFPtex: 5-Hydroxy-Sulfapyridine diffusion extracellular to periplasm | 5-Hydroxy-Sulfapyridine [extracellular space] ⇌ 5-Hydroxy-Sulfapyridine [periplasm] | several | - | - | -
6BHGLZGLCtex: 6-beta-OH-gliclazide-glucuronide diffusion extracellular to periplasm | 6-beta-OH-gliclazide-glucuronide [extracellular space] ⇌ 6-beta-OH-gliclazide-glucuronide [periplasm] | several | - | - | -
6BHGLZGLCt2pp: Glucuronate transport in via proton symport 6-beta-OH-gliclazide-glucuronide, periplasmatic | 6-beta-OH-gliclazide-glucuronide [periplasm] + H+ [periplasm] → 6-beta-OH-gliclazide-glucuronide [cytosol] + H+ [cytosol] | several | - | - | -
6BHGLZtepp: beta-glucuronidase reaction product export 6-beta-OH-gliclazide, periplasmatic | 6-beta-OH-gliclazide [cytosol] → 6-beta-OH-gliclazide [periplasm] | several | - | - | -
6BHGLZtex: 6-beta-OH-gliclazide diffusion extracellular to periplasm | 6-beta-OH-gliclazide [extracellular space] ⇌ 6-beta-OH-gliclazide [periplasm] | several | - | - | -
6OHFVSGLUtex: 6-hydroxy-fluvastatin-glucuronide diffusion extracellular to periplasm | 6-hydroxy-fluvastatin-glucuronide [extracellular space] ⇌ 6-hydroxy-fluvastatin-glucuronide [periplasm] | several | - | - | -
6OHFVSGLUt2pp: Glucuronate transport in via proton symport 6-hydroxy-fluvastatin-glucuronide, periplasmatic | 6-hydroxy-fluvastatin-glucuronide [periplasm] + H+ [periplasm] → 6-hydroxy-fluvastatin-glucuronide [cytosol] + H+ [cytosol] | several | - | - | -
6OHFVStepp: beta-glucuronidase reaction product export 6-hydroxy-fluvastatin, periplasmatic | 6-hydroxy-fluvastatin [cytosol] → 6-hydroxy-fluvastatin [periplasm] | several | - | - | -
6OHFVStex: 6-hydroxy-fluvastatin diffusion extracellular to periplasm | 6-hydroxy-fluvastatin [extracellular space] ⇌ 6-hydroxy-fluvastatin [periplasm] | several | - | - | -
7A_CZPtex: 7-Aminoclonazepam diffusion extracellular to periplasm | 7-Aminoclonazepam [extracellular space] ⇌ 7-Aminoclonazepam [periplasm] | several | - | - | -
7BHGLZGLCtex: 7-beta-OH-gliclazide-glucuronide diffusion extracellular to periplasm | 7-beta-OH-gliclazide-glucuronide [extracellular space] ⇌ 7-beta-OH-gliclazide-glucuronide [periplasm] | several | - | - | -
7BHGLZGLCt2pp: Glucuronate transport in via proton symport (in),7-beta-OH-gliclazide-glucuronide, periplasmatic | 7-beta-OH-gliclazide-glucuronide [periplasm] + H+ [periplasm] → 7-beta-OH-gliclazide-glucuronide [cytosol] + H+ [cytosol] | several | - | - | -
7BHGLZtepp: beta-glucuronidase reaction product export,7-beta-OH-gliclazide, periplasmatic | 7-beta-OH-gliclazide [cytosol] → 7-beta-OH-gliclazide [periplasm] | several | - | - | -
7BHGLZtex: 7-beta-OH-gliclazide diffusion extracellular to periplasm | 7-beta-OH-gliclazide [extracellular space] ⇌ 7-beta-OH-gliclazide [periplasm] | several | - | - | -
7DHCDCHOLtex: 7-Dehydrochenodeoxycholate diffusion extracellular to periplasm | 7-Dehydrochenodeoxycholate [extracellular space] ⇌ 7-Dehydrochenodeoxycholate [periplasm] | several | - | - | -
7OCHOLATEtex: 3alpha,12alpha-Dihydroxy-7-oxo-5beta-cholanate diffusion extracellular to periplasm | 3alpha,12alpha-Dihydroxy-7-oxo-5beta-cholanate [extracellular space] ⇌ 3alpha,12alpha-Dihydroxy-7-oxo-5beta-cholanate [periplasm] | several | - | - | -
BIACt4pp: Bile acid transport, 7-Dehydrocholate, periplasmatic | 3alpha,12alpha-Dihydroxy-7-oxo-5beta-cholanate [periplasm] + H+ [periplasm] ⇌ 3alpha,12alpha-Dihydroxy-7-oxo-5beta-cholanate [cytosol] + H+ [cytosol] | several | - | - | -
7OH_EFV_GLCtex: 7-hydroxy-Efavirenz Glucuronide diffusion extracellular to periplasm | 7-hydroxy-Efavirenz Glucuronide [extracellular space] ⇌ 7-hydroxy-Efavirenz Glucuronide [periplasm] | several | - | - | -
7OH_EFV_GLCt2pp: Glucuronate transport in via proton symport 7-hydroxy-Efavirenz Glucuronide, periplasmatic | 7-hydroxy-Efavirenz Glucuronide [periplasm] + H+ [periplasm] → 7-hydroxy-Efavirenz Glucuronide [cytosol] + H+ [cytosol] | several | - | - | -
7OH_EFVtepp: beta-glucuronidase reaction product export 7-hydroxy-Efavirenz, periplasmatic | 7-hydroxy-Efavirenz [cytosol] → 7-hydroxy-Efavirenz [periplasm] | several | - | - | -
7OH_EFVtex: 7-hydroxy-Efavirenz diffusion extracellular to periplasm | 7-hydroxy-Efavirenz [extracellular space] ⇌ 7-hydroxy-Efavirenz [periplasm] | several | - | - | -
814DIOH_EFV_GLCtex: 8,14-Dihydroxyefavirenz Glucuronide diffusion extracellular to periplasm | 8,14-Dihydroxyefavirenz Glucuronide [extracellular space] ⇌ 8,14-Dihydroxyefavirenz Glucuronide [periplasm] | several | - | - | -
814DIOH_EFV_GLCt2pp: Glucuronate transport in via proton symport 8 14-Dihydroxyefavirenz Glucuronide, periplasmatic | 8,14-Dihydroxyefavirenz Glucuronide [periplasm] + H+ [periplasm] → 8,14-Dihydroxyefavirenz Glucuronide [cytosol] + H+ [cytosol] | several | - | - | -
814DIOH_EFVtepp: beta-glucuronidase reaction product export 8 14-Dihydroxyefavirenz, periplasmatic | 8,14-Dihydroxyefavirenz [cytosol] → 8,14-Dihydroxyefavirenz [periplasm] | several | - | - | -
814DIOH_EFVtex: 8,14-Dihydroxyefavirenz diffusion extracellular to periplasm | 8,14-Dihydroxyefavirenz [extracellular space] ⇌ 8,14-Dihydroxyefavirenz [periplasm] | several | - | - | -
8OH_EFV_GLCtex: 8-hydroxy-Efavirenz Glucuronide diffusion extracellular to periplasm | 8-hydroxy-Efavirenz Glucuronide [extracellular space] ⇌ 8-hydroxy-Efavirenz Glucuronide [periplasm] | several | - | - | -
8OH_EFV_GLCt2pp: Glucuronate transport in via proton symport 8-hydroxy-Efavirenz Glucuronide, periplasmatic | 8-hydroxy-Efavirenz Glucuronide [periplasm] + H+ [periplasm] → 8-hydroxy-Efavirenz Glucuronide [cytosol] + H+ [cytosol] | several | - | - | -
8OH_EFVtepp: beta-glucuronidase reaction product export 8-hydroxy-Efavirenz, periplasmatic | 8-hydroxy-Efavirenz [cytosol] → 8-hydroxy-Efavirenz [periplasm] | several | - | - | -
8OH_EFVtex: 8-hydroxy-Efavirenz diffusion extracellular to periplasm | 8-hydroxy-Efavirenz [extracellular space] ⇌ 8-hydroxy-Efavirenz [periplasm] | several | - | - | -
AC5ASAppp: N-Acetyl-5-Aminosalicylic Acid permease, periplasmatic | N-Acetyl-5-Aminosalicylic Acid [cytosol] ⇌ N-Acetyl-5-Aminosalicylic Acid [periplasm] | several | - | - | -
AC5ASAtex: N-Acetyl-5-Aminosalicylic Acid diffusion extracellular to periplasm | N-Acetyl-5-Aminosalicylic Acid [extracellular space] ⇌ N-Acetyl-5-Aminosalicylic Acid [periplasm] | several | - | - | -
ACACtex: acetoacetate diffusion extracellular to periplasm | Acetoacetate [extracellular space] ⇌ Acetoacetate [periplasm] | several | - | - | -
ACACt2pp: Acetoacetate Transport via Proton Symport, periplasmatic | Acetoacetate [periplasm] + H+ [periplasm] ⇌ Acetoacetate [cytosol] + H+ [cytosol] | several | - | - | -
ACALDtex: acetaldehyde diffusion extracellular to periplasm | Acetaldehyde [extracellular space] ⇌ Acetaldehyde [periplasm] | several | - | - | -
ACALDtpp: Acetaldehyde Reversible Transport, periplasmatic | Acetaldehyde [periplasm] ⇌ Acetaldehyde [cytosol] | several | - | - | -
ACGAMtex: N-acetyl-D-glucosamine diffusion extracellular to periplasm | N-acetyl-D-glucosamine [extracellular space] ⇌ N-acetyl-D-glucosamine [periplasm] | several | - | - | -
ACGAptspp: N-Acetyl-D-glucosamine transport via PEP:Pyr PTS, periplasmatic | N-acetyl-D-glucosamine [periplasm] + Phosphoenolpyruvate [cytosol] → N-acetyl-D-glucosamine 6-phosphate(2-) [cytosol] + Pyruvate [cytosol] | several | - | - | -
ACISNZDppp: N-Acetylisoniazid permease, periplasmatic | N-Acetylisoniazid [cytosol] ⇌ N-Acetylisoniazid [periplasm] | several | - | - | -
ACISNZDtex: N-Acetylisoniazid diffusion extracellular to periplasm | N-Acetylisoniazid [extracellular space] ⇌ N-Acetylisoniazid [periplasm] | several | - | - | -
ACMPGLUtex: Acetaminophen glucuronide diffusion extracellular to periplasm | Acetaminophen glucuronide [extracellular space] ⇌ Acetaminophen glucuronide [periplasm] | several | - | - | -
ACMPGLUt2pp: Glucuronate transport in via proton symport Acetaminophen glucuronide, periplasmatic | Acetaminophen glucuronide [periplasm] + H+ [periplasm] → Acetaminophen glucuronide [cytosol] + H+ [cytosol] | several | - | - | -
ACMP_GLCtex: Acetaminophen Glucuronide diffusion extracellular to periplasm | Acetaminophen Glucuronide [extracellular space] ⇌ Acetaminophen Glucuronide [periplasm] | several | - | - | -
ACMP_GLCt2pp: Glucuronate transport in via proton symport Acetaminophen Glucuronide, periplasmatic | Acetaminophen Glucuronide [periplasm] + H+ [periplasm] → Acetaminophen Glucuronide [cytosol] + H+ [cytosol] | several | - | - | -
ACMPtepp: beta-glucuronidase reaction product export Acetaminophen, periplasmatic | acetaminophen/ paracetamol [cytosol] → acetaminophen/ paracetamol [periplasm] | several | - | - | -
ACMPtex: acetaminophen/ paracetamol diffusion extracellular to periplasm | acetaminophen/ paracetamol [extracellular space] ⇌ acetaminophen/ paracetamol [periplasm] | several | - | - | -
AC_AMN_B_GLY_GLCtex: Acetyl 4-Aminobenzoylglycine Glucuronide diffusion extracellular to periplasm | Acetyl 4-Aminobenzoylglycine Glucuronide [extracellular space] ⇌ Acetyl 4-Aminobenzoylglycine Glucuronide [periplasm] | several | - | - | -
AC_AMN_B_GLY_GLCt2pp: Glucuronate transport in via proton symport Acetyl 4-Aminobenzoylglycine Glucuronide, periplasmatic | Acetyl 4-Aminobenzoylglycine Glucuronide [periplasm] + H+ [periplasm] → Acetyl 4-Aminobenzoylglycine Glucuronide [cytosol] + H+ [cytosol] | several | - | - | -
AC_AMN_B_GLYtepp: beta-glucuronidase reaction product export Acetyl 4-Aminobenzoylglycine, periplasmatic | Acetyl 4-Aminobenzoylglycine [cytosol] → Acetyl 4-Aminobenzoylglycine [periplasm] | several | - | - | -
AC_AMN_B_GLYtex: Acetyl 4-Aminobenzoylglycine diffusion extracellular to periplasm | Acetyl 4-Aminobenzoylglycine [extracellular space] ⇌ Acetyl 4-Aminobenzoylglycine [periplasm] | several | - | - | -
ACtex: acetate diffusion extracellular to periplasm | Acetate [extracellular space] ⇌ Acetate [periplasm] | several | - | - | -
ACtrpp: acetate transporter, periplasmatic | Acetate [periplasm] ⇌ Acetate [cytosol] | several | - | - | -
ADNtex: Adenosine diffusion extracellular to periplasm | Adenosine [extracellular space] ⇌ Adenosine [periplasm] | several | - | - | -
ADNCNT3tcpp: Adenosine Transport Cnt3, periplasmatic | Adenosine [periplasm] + H+ [periplasm] ⇌ Adenosine [cytosol] + H+ [cytosol] | several | - | - | -
ADOCBLtex: Adenosylcobalamin diffusion extracellular to periplasm | Adenosylcobalamin [extracellular space] ⇌ Adenosylcobalamin [periplasm] | several | - | - | -
ADOCBLabcpp: Adenosylcobalamin transport via ABC system, periplasmatic | Adenosylcobalamin [periplasm] + ATP [cytosol] + H2O [cytosol] → Adenosylcobalamin [cytosol] + ADP [cytosol] + H+ [cytosol] + phosphate [cytosol] | several | - | - | -
CBLTDepp: Release of B12 by SIMPle Diffusion, periplasmatic | Adenosylcobalamin [cytosol] → Adenosylcobalamin [periplasm] | several | - | - | -
AKGtex: 2-Oxoglutarate diffusion extracellular to periplasm | 2-Oxoglutarate [extracellular space] ⇌ 2-Oxoglutarate [periplasm] | several | - | - | -
AKGt2rpp: 2-oxoglutarate reversible transport via symport, periplasmatic | 2-Oxoglutarate [periplasm] + H+ [periplasm] ⇌ 2-Oxoglutarate [cytosol] + H+ [cytosol] | several | - | - | -